iMG746 (Sami990/Methanogens): Exchange
Organism: an organism or community that the file does not name
75 reactions.

1. Mb Biomass function (Mb_biomass_65)
   0.002664 2-O-3-hydroxy-phytanyl-3-O-phytanyl-sn-glycero-l-phosphoethanolamine + 0.009966 2-O-3-hydroxy-phytanyl-3-O-phytanyl-sn-glycerol-1-phospho-3-sn-glycerol + 0.013321 2-O-3-hydroxyl-phytanyl-3-O-phytanyl-sn-glycero-1-phospho-myo-inositol + 0.011347 2-O-3-hydroxy-phytanyl-3-O-phytanyl-sn-glycero-l-phosphoserine + 0.0001 Acetyl-CoA + 0.004713 Adenosylcobalamin-HBI + 0.554639 L-Alanine + 0.000987 AMP + 0.319404 L-Arginine + 0.260299 L-Asparagine + 0.260299 L-Aspartate + 65.1821 ATP + 6e-06 Coenzyme-A + 0.000501 coenzyme-b + 0.020656 coenzyme-m + 0.13607 CTP + 0.09887 L-Cysteine + 0.032661 dATP + 0.021215 dCTP + 0.021215 dGTP + 0.000691 2-3-O-phytanyl-sn-glycero-1-phosphoethanolamine + 0.000691 2-3-di-O-phytanyl-sn-glycerol-1-phospho-3-sn-glycerol + 0.002664 2-3-O-phytanyl-sn-glycero-1-phospho-myo-inositol + 0.001283 2-3-O-phytanyl-sn-glycero-1-phosphoserine + 0.032661 dTTP + 5e-06 coenzyme-F390-adenosine + 5e-06 coenzyme-F390-guanosine + 4e-05 coenzyme-ferredoxin-420-2-oxidized + 3e-05 coenzyme-ferredoxin-420-3 + 0.000401 coenzyme-ferredoxin-420-4 + 0.000301 coenzyme-ferredoxin-420-5 + 1e-05 coenzyme-ferredoxin-420-6 + 1e-06 coenzyme-ferredoxin-420-7 + 0.002005 coenzyme-F430 + 0.015985 glucosaminyl-archaetidyl-myo-inositol + 0.284177 L-Glutamine + 0.284177 L-Glutamate + 0.661502 Glycine + 0.012681 Glycogen + 0.219251 GTP + 59.2249 H2O + 0.023664 tetrahydrosarcinapterin + 0.102324 L-Histidine + 0.004638 sym-Homospermidine + 0.313681 L-Isoleucine + 0.486456 L-Leucine + 0.370516 L-Lysine + 0.165967 L-Methionine + 0.02 methanofuran-b + 0.002206 Nicotinamide-adenine-dinucleotide + 0.0001 Nicotinamide-adenine-dinucleotide--reduced + 0.0001 Nicotinamide-adenine-dinucleotide-phosphate + 0.000401 Nicotinamide-adenine-dinucleotide-phosphate--reduced + 0.20001 L-Phenylalanine + 0.238689 L-Proline + 0.025852 Putrescine + 0.232966 L-Serine + 3e-06 Succinyl-CoA + 0.0001 5-6-7-8-Tetrahydrofolate + 0.273915 L-Threonine + 0.061374 L-Tryptophan + 0.148897 L-Tyrosine + 0.146924 UTP + 0.456953 L-Valine + 0.000576 galactan + 0.024837 Poly-aceyl-D-galactosamine + 0.015919 Poly-glucuronic acid -> 64.998 ADP + 64.9982 H + 65 Phosphate + 0.788198 Diphosphate  (cytoplasm)

Boundary reactions, extracellular, both ways: 4-Aminobenzoate; Acetate; CO2; Co2; L-Cysteine; H2O; H; nitrogen; Sodium; Nicotinate; Ammonium; nickel; Phosphate; Sulfite; Bicarbonate.

Boundary reactions, extracellular, leaves the system: 4-Hydroxyphenylacetate; R-Acetoin; L-Alanine; S-2-Acetolactate; Biotin; Calcium; Cobinamide; Cob-I-alamin; Cob-I-alamin-HBI; Cadmium; methane; Methanethiol; Citrate; Chloride; Carbon-monoxide; Cu2; dimethylamine; Ethanolamine; Fe2; Fe3; Folate; Glycolaldehyde; D-Gluconate; L-Glutamate; Glycine; D-Glyceraldehyde; Glycine-betaine; Glycerol; H2; L-Isoleucine; Indole-3-acetate; potassium; L-Leucine; L-Lysine; Methanol; magnesium; monomethylamine; Mn2; Molybdate-MoO4; Phenylacetic-acid; R-Pantothenate; L-Proline; Pyruvate; Riboflavin; Sulfate; Thiamin; trimethylamine; Thiosulfate; unknown-degradation-product-of-cbl1-for-adocbl-HBI-synthesis; unknown-riboflavin-degradation-product; Urea; L-Valine; Zinc; 1,2-Dichloroethane; Chloroethane; Ethylene; Ethane; Dimethyl-sulfide.

Boundary reactions, extracellular, enters the system: Hydrogen-sulfide.